Tetrahydrobiopterin metabolism in Escherichia coli p0305293 3
Subsystem of AGORA2 Escherichia coli p0305293 3, a genome-scale metabolic model of Escherichia coli p0305293 3, version 2.01. It holds 3 reactions and 2 genes.

- 6,7-dihydrobiopterin + H+ + NADH → NAD+ + 5,6,7,8-tetrahydrobiopterin in the cytosol. 6, 7-Dihydropteridine Reductase (EC 1.5.1.34), encoded by ECP03052933_RS04760.
- GTP + H2O → 7,8-dihydroneopterin 3-triphosphate(4-) + Formate + H+ in the cytosol. GTP Cyclohydrolase I (EC 3.5.4.16), encoded by 1116091.3.2723_1.peg.
- 6,7-dihydrobiopterin + H+ + NADPH → NADP+ + 5,6,7,8-tetrahydrobiopterin in the cytosol. NADPH:6, 7-Dihydropteridine Oxidoreductase Ec:1.5.1.34, encoded by ECP03052933_RS04760.